Generated by homology with MetaCyc database (JunGeng/Microbiota-D3): CMP-legionaminate biosynthesis I
Organism: Phocaeicola vulgatus ATCC 8482
4 reactions and 4 genes.

- beta-D-fructofuranose 6-phosphate + L-glutamine <-> D-Glucosamine phosphate + L-glutamate in the system. glutamine:fructose-6-phosphate amidotransferase;D-glucosamine-6-phosphate synthase;glutaminemdashfructose-6-phosphate transaminase;glucosamine:fructose-6-phosphate aminotransferase;L-glutaminemdashD-fructose-6-phosphate aminotransferase;glucosamine-fructose-6-phosphate aminotransferase (EC 2.6.1.16), encoded by glmS.
- 2,4-diacetamido-2,4,6-trideoxy-alpha-D-mannopyranose + phosphoenolpyruvate + H2O -> 5,7-diacetamido-3,5,7,9-tetradeoxy-D-glycero-D-galacto-nonulopyranosonate + phosphate in the system. legionaminate synthase;N,N'-diacetyllegionaminate synthase (EC 2.5.1.101), encoded by neuB. PMID 18275154.
- 5,7-diacetamido-3,5,7,9-tetradeoxy-D-glycero-D-galacto-nonulopyranosonate + CTP -> CMP-N,N'-diacetyllegionaminate + diphosphate in the system. CMP-legionaminate synthase;CMP-legionaminic acid synthase (EC 2.7.7.82), encoded by BVU_RS20245. PMID 18275154, 19282391.
- alpha-D-glucosamine 1-phosphate + GTP + H+ -> GDP-D-glucosamine + diphosphate in the system. glucosamine-1-phosphate guanylyltransferase, encoded by BVU_RS20240. PMID 19282391.